A KEGG organism pathway
Organism: Staphylococcus aureus subsp. aureus Mu50 (MRSA/VISA) (Prokaryotes > Bacteria > Bacilli > Staphylococcus)
The steps and any description are KEGG's general ones. This genome's genes are matched to them by orthology.

## Reactions
D-Glucose 1-phosphate <=> D-Glucose 6-phosphate (R08639, EC 5.4.2.2). Catalysed by phosphoglucomutase: SAV2491.
1D-myo-Inositol 3-phosphate => myo-Inositol. 1D-myo-Inositol 3-phosphate + H2O <=> myo-Inositol + Orthophosphate (R01187, EC 3.1.3.25). Catalysed by myo-inositol-1(or 4)-monophosphatase: SAV1107, SAV2311.
D-Glucose => D-Glucose 6-phosphate. ATP + D-Glucose <=> ADP + D-Glucose 6-phosphate (R00299, EC 2.7.1.2). Catalysed by glucokinase: glcK (SAV1547).

The pathway described above: Streptomycin biosynthesis - Staphylococcus aureus subsp. aureus Mu50 (MRSA/VISA)
KEGG pathway sav00521
Class: Metabolism > Biosynthesis of other secondary metabolites

Streptomycin is an aminocyclitol-aminoglycoside antibiotic produced by Streptomyces griseus. Streptomycin consists of aminocyclitol (streptidine), 6-deoxyhexose (streptose), and N-methyl-L-glucosamine moieties, which are formed by independent biosynthetic pathways. All of the moieties are derived from D-glucose. The streptidine moiety is synthesized via myo-inositol, which is then oxidized at C-1 and transaminated to give scyllo-inosamine. After phosphorylation, the compound is transamidinated by arginine. The same procedure is repeated at the C-3 position. The streptose moiety is made from D-glucose via a dTDP-glucose pathway. The exact biosynthetic route for the N-methyl-L-glucosamine moiety is unknown, though the biosynthetic gene cluster have been proposed.
